# Cardiolipin Biosynthesis CL(15:0/15:0/18:2(9Z,11Z)/i-22:0) (SMP0204434)

Organism: Homo sapiens
Category: Metabolic

## Summary
Cardiolipin (CL) is an important component of the inner mitochondrial membrane where it constitutes about 20% of the total lipid composition. It is essential for the optimal function of numerous enzymes that are involved in mitochondrial energy metabolism (Wikipedia). Cardiolipin biosynthesis occurs mainly in the mitochondria, but there also exists an alternative synthesis route for CDP-diacylglycerol that takes place in the endoplasmic reticulum. This second route may supplement this pathway. All membrane-localized enzymes are coloured dark green in the image. First, dihydroxyacetone phosphate (or glycerone phosphate) from glycolysis is used by the cytosolic enzyme glycerol-3-phosphate dehydrogenase [NAD(+)] to synthesize sn-glycerol 3-phosphate. Second, the mitochondrial outer membrane enzyme glycerol-3-phosphate acyltransferase esterifies an acyl-group to the sn-1 position of sn-glycerol 3-phosphate to form 1-acyl-sn-glycerol 3-phosphate (lysophosphatidic acid or LPA). Third, the enzyme 1-acyl-sn-glycerol-3-phosphate acyltransferase converts LPA into phosphatidic acid (PA or 1,2-diacyl-sn-glycerol 3-phosphate) by esterifying an acyl-group to the sn-2 position of the glycerol backbone. PA is then transferred to the inner mitochondrial membrane to continue cardiolipin synthesis. Fourth, magnesium-dependent phosphatidate cytidylyltransferase catalyzes the conversion of PA into CDP-diacylglycerol. Fifth, CDP-diacylglycerol--glycerol-3-phosphate 3-phosphatidyltransferase synthesizes phosphatidylglycerophosphate (PGP). Sixth, phosphatidylglycerophosphatase and protein-tyrosine phosphatase dephosphorylates PGP to form phosphatidylglycerol (PG). Last, cardiolipin synthase catalyzes the synthesis of cardiolipin by transferring a phosphatidyl group from a second CDP-diacylglycerol to PG. It requires a divalent metal cation cofactor.

## Proteins
Glycerol-3-phosphate dehydrogenase [NAD(+)], cytoplasmic (GPD1, P21695); 1-Acyl-sn-glycerol-3-phosphate acyltransferase epsilon (AGPAT5, Q9NUQ2); Phosphatidate cytidylyltransferase 2 (CDS2, O95674); CDP-diacylglycerol--glycerol-3-phosphate 3-phosphatidyltransferase, mitochondrial (PGS1, Q32NB8); Phosphatidylglycerophosphatase and protein-tyrosine phosphatase 1 (PTPMT1, Q8WUK0); Cardiolipin synthase (CRLS1, Q9UJA2); Glycerol-3-phosphate acyltransferase

## Genes in the diagram
GPAM

## Metabolites
CDP-DG(15:0/15:0); CDP-DG(18:2(9Z,11Z)/i-22:0); Coenzyme A; Cytidine monophosphate; Cytidine triphosphate; Dihydroxyacetone phosphate; Glycerol 3-phosphate; Hydrogen Ion; LysoPA(15:0/0:0); NAD; NADH; PA(15:0/15:0); Pentadecanoyl-CoA; PG(16:0/16:0); PGP(15:0/15:0); Phosphate; Pyrophosphate; Water

## Reactions among these elements
1. Dihydroxyacetone phosphate + NADH => Glycerol 3-phosphate + NAD; enzyme: Glycerol-3-phosphate dehydrogenase [NAD(+)], cytoplasmic (GPD1)
2. CDP-DG(15:0/15:0) + Glycerol 3-phosphate => PGP(15:0/15:0) + Cytidine monophosphate; enzyme: CDP-diacylglycerol--glycerol-3-phosphate 3-phosphatidyltransferase, mitochondrial
3. Pentadecanoyl-CoA + Glycerol 3-phosphate => Coenzyme A + LysoPA(15:0/0:0); enzyme: Glycerol-3-phosphate acyltransferase (GPAM), glycerol-3-phosphate acyltransferase
4. LysoPA(15:0/0:0) + Pentadecanoyl-CoA => Coenzyme A + PA(15:0/15:0); enzyme: 1-Acyl-sn-glycerol-3-phosphate acyltransferase epsilon

## References
PMID 16678169, PMID 21173190, PMID 22409430, PMID 16460752, PMID 24549054, PMID 7772607, PMID 14702039, PMID 17974005